One subsystem of Lactobacillus plantarum strain FlyG20.2.6 (Tjmoutinho/Lactobacillus), a genome-scale metabolic model of Lactiplantibacillus plantarum: 3 reactions and 4 genes.
The model file names no subsystems; reactions are grouped by the subsystem or pathway that their identifiers have in BiGG, VMH, KEGG or MetaCyc, so a group may be only a fragment of its pathway.

reaction | equation | compartment | EC | gene rule | PMID
2-phenylacetamide amidohydrolase | H2O + H+ + 2-Phenylacetamide ⇌ NH3 + PACT | cytosol | 3.5.1.4 | 1590_._609_._peg_._687 | -
acetaldehyde:NAD+ oxidoreductase (CoA-acetylating) | NAD + CoA + Acetaldehyde ⇌ NADH + Acetyl-CoA + H+ | cytosol | 1.2.1.10 | 1590_._609_._peg_._273 or 1590_._609_._peg_._593 | -
L-Phenylalanine:2-oxoglutarate aminotransferase | 2-Oxoglutarate + L-Phenylalanine ⇌ L-Glutamate + Phenylpyruvate | cytosol | 2.6.1.1, 2.6.1.5, 2.6.1.57 | 1590_._609_._peg_._2226 | -

Genes: 1590_._609_._peg_._687, 1590_._609_._peg_._273, 1590_._609_._peg_._593, 1590_._609_._peg_._2226

Subsystem: Phenylalanine metabolism